EMBL GEMs Anaerotruncus colihominis DSM 17241: Sulfur metabolism
Organism: Anaerotruncus colihominis DSM 17241
4 reactions.
The model file names no subsystems; reactions are grouped by the subsystem or pathway that their identifiers have in BiGG, VMH, KEGG or MetaCyc, so a group may be only a fragment of its pathway.

- 3 H2O + 3 NADP+ + Methanethiol <-> 4 H+ + Methanesulfonate + 3 NADPH in the cytosol. Metanesulfonate reductase  NADPH2 (EC 1.8.2.2), no gene assigned.
- H2O + 3'-Phosphoadenylyl sulfate -> 2 H+ + Adenosine 3',5'-bisphosphate + Sulfate in the cytosol. PAPSSH (EC 3.6.2.2), no gene assigned.
- 3 Menaquinol 8 [cytosol] + 2 H+ [periplasm] + Sulfite [periplasm] -> 3 Menaquinone 8 [cytosol] + 3 H2O [periplasm] + Hydrogen sulfide [periplasm]. Sulfite reductase (menaquinol) periplasmic, no gene assigned.
- 2 Reduced glutathione + Thiosulfate <-> Oxidized glutathione + Hydrogen sulfide + Sulfite in the cytosol. Thiosulfate Reductase (EC 2.8.1.3), no gene assigned.